One subsystem of 794851.3 (emmamglass/PATHGENN), a genome-scale metabolic model of Helicobacter pylori Sat464: 16 reactions and 14 genes.
The model file names no subsystems; reactions are grouped by the subsystem or pathway that their identifiers have in BiGG, VMH, KEGG or MetaCyc, so a group may be only a fragment of its pathway.
Gene identifiers with a prefix, such as hps:HPSH_02975, appear to be sequence matches in KEGG and can belong to other species.

reaction | equation | compartment | EC | gene rule | PMID
Molybdenum Cofactor Biosynthesis Protein 1 | GTP + H2O -> 8-amino-2,12,12-trihydroxy-4,4a,5a,6,9,10,11,11a,12,12a-decahydro-[1,3,2]dioxaphosphinino[4',5':5,6]pyrano[3,2-g]pteridine 2-oxide + PPi + H+ | cytosol | 4.1.99.18 | hps:HPSH_02975 or tpe:Tpen_0597 | -
7-carboxy-7-carbaguanine:ammonia ligase (ADP-forming) | 2-amino-4-oxo-4,7-dihydro-3H-pyrrolo[2,3-d]pyrimidine-5-carboxylate + ATP + NH3 -> 7-Cyano-7-deazaguanine + H2O + ADP + Phosphate + H+ | cytosol | 6.3.4.20 | hhp:HPSH112_03820 | -
Gtp 8,9-Hydrolase | H2O + GTP -> Formamidopyrimidine nucleoside triphosphate + H+ | cytosol | 3.5.4.16 | wsu:WS2117 or hps:HPSH_04890 or hpt:HPSAT_04700 | -
Formamidopyrimidine Nucleoside Triphosphate Amidohydrolase | H2O + Formamidopyrimidine nucleoside triphosphate <-> Formate + 2,5-Diaminopyrimidine nucleoside triphosphate + H+ | cytosol | 3.5.4.16 | wsu:WS2117 or hps:HPSH_04890 or hpt:HPSAT_04700 | -
2,5-Diaminopyrimidine Nucleoside Triphosphate Mutase | 2,5-Diaminopyrimidine nucleoside triphosphate <-> 2,5-Diamino-6-(5'-triphosphoryl-3',4'-trihydroxy-2'-oxopentyl)- amino-4-oxopyrimidine | cytosol | 3.5.4.16 | wsu:WS2117 or hps:HPSH_04890 or hpt:HPSAT_04700 | -
2-Amino-4-Hydroxy-6-(Erythro-1,2,3-Trihydroxypropyl) Dihydropteridine Triphosphate Hydrolase | 2,5-Diamino-6-(5'-triphosphoryl-3',4'-trihydroxy-2'-oxopentyl)- amino-4-oxopyrimidine -> H2O + 7,8-Dihydroneopterin 3'-triphosphate | cytosol | 3.5.4.16 | wsu:WS2117 or hps:HPSH_04890 or hpt:HPSAT_04700 | -
Dihydroneopterin triphosphate pyrophosphatase | 7,8-Dihydroneopterin 3'-triphosphate + H2O -> PPi + Dihydroneopterin phosphate + H+ | cytosol | 3.6.1.-, 3.6.1.67 | rev:HUE57_15185 | -
2-Amino-4-Hydroxy-6-(Erythro-1,2,3-Trihydroxypropyl) Dihydropteridine Triphosphate Lyase | 7,8-Dihydroneopterin 3'-triphosphate <-> Triphosphate + 6-Pyruvoyltetrahydropterin | cytosol | 4.2.3.12 | hpye:HPOKI154_00385 or hhp:HPSH112_04840 | -
7,8-Dihydroneopterin 3'-Triphosphate Acetaldehyde-Lyase (6-Carboxy-5,6,7,8-Tetrahydropterin And Triphosphate-Forming) | H2O + 7,8-Dihydroneopterin 3'-triphosphate <-> 2-amino-4-oxo-3,4,5,6,7,8-hexahydropteridine-6-carboxylate + Acetaldehyde + H+ + Triphosphate | cytosol | 4.1.2.50 | hpye:HPOKI154_00385 or hhp:HPSH112_04840 | -
Aminodeoxychorismate Synthase | L-Glutamine + Chorismate <-> ADC + L-Glutamate | cytosol | 2.6.1.85 | hpt:HPSAT_01465 | -
7,8-dihydrofolate synthetase | Dihydropteroate + ATP + L-Glutamate -> Dihydrofolate + ADP + Phosphate + H+ | cytosol | 6.3.2.12, 6.3.2.17 | hpt:HPSAT_07580 | -
Aminodeoxychorismate Lyase | ADC -> ABEE + Pyruvate + H+ | cytosol | 4.1.3.38 | hpt:HPSAT_01465 | -
(2-amino-4-hydroxy-7,8-dihydropteridin-6-yl)methyl-diphosphate:4-aminobenzoate 2-amino-4-hydroxydihydropteridine-6-methenyltransferase | ABEE + 2-Amino-4-hydroxy-6-hydroxymethyl-7-8-dihydropteridinediphosphate -> PPi + Dihydropteroate | cytosol | 2.5.1.15 | hpt:HPSAT_05935 | -
2-Amino-4-hydroxy-6-hydroxymethyl-7,8-dihydropteridine:4- | ABEE + 6-hydroxymethyl dihydropterin <-> H2O + Dihydropteroate | cytosol | 2.5.1.15 | hpt:HPSAT_05935 | -
Dihydroneopterin Aldolase | Dihydroneopterin <-> Glycolaldehyde + 6-hydroxymethyl dihydropterin | cytosol | 4.1.2.25 | hpt:HPSAT_07285 | -
2-amino-4-hydroxy-6-hydroxymethyldihydropteridine diphosphokinase | 6-hydroxymethyl dihydropterin + ATP <-> 2-Amino-4-hydroxy-6-hydroxymethyl-7-8-dihydropteridinediphosphate + AMP + 2 H+ | cytosol | 2.7.6.3 | hpt:HPSAT_02060 | -

Subsystem: Folate biosynthesis